BF (cumbof/muODE): L-glutamine degradation I
Organism: an organism or community that the file does not name
4 reactions and 2 genes.

1. L-Glutamine amidohydrolase, EC 3.5.1.38, 3.5.1.1
   H2O + L-Glutamine -> NH3 + L-Glutamate  (cytosol)
   Genes: CR626927_1_2823

2. L-Asparagine amidohydrolase, EC 3.5.1.38, 3.5.1.1
   H2O + L-Asparagine -> NH3 + L-Aspartate  (cytosol)
   Genes: CR626927_1_2823

3. L-Aspartate ammonia-lyase, EC 4.3.1.1
   L-Aspartate -> NH3 + Fumarate  (cytosol)
   Genes: CR626927_1_2823 or CR626927_1_3962

4. D-Glutamine amidohydrolase, EC 3.5.1.38, 3.5.1.1
   H2O + D-Glutamine -> NH3 + D-Glutamate  (cytosol)
   Genes: CR626927_1_2823